One subsystem of Clostridium scindens ATCC 35704 (cgj-tang/MAMBO_MCMC_run), a genome-scale metabolic model of [Clostridium] scindens ATCC 35704: 15 reactions and 5 genes.
The model file names no subsystems; reactions are grouped by the subsystem or pathway that their identifiers have in BiGG, VMH, KEGG or MetaCyc, so a group may be only a fragment of its pathway.

reaction | equation | compartment | EC | gene rule | PMID
Hydrolysis of L-alanyl-L-aspartate | L-alanyl-L-aspartate + H2O <-> L-alanine + L-aspartate(1-) | cytosol | 3.4.11.23 | 0000000.0.peg.1151 [g68] or 0000000.0.peg.2253 [g69] or 0000000.0.peg.2358 [g70] or 0000000.0.peg.2813 [g71] or 0000000.0.peg.3232 [g72] | -
Hydrolysis of L-alanyl-L-glutamine | L-alanyl-L-glutamine + H2O <-> L-alanine + L-glutamine | cytosol | 3.4.11.23 | 0000000.0.peg.1151 [g68] or 0000000.0.peg.2253 [g69] or 0000000.0.peg.2358 [g70] or 0000000.0.peg.2813 [g71] or 0000000.0.peg.3232 [g72] | -
Hydrolysis of L-alanyl-L-glutamate | L-alanyl-L-glutamate + H2O <-> L-alanine + L-glutamate(1-) | cytosol | 3.4.11.23 | 0000000.0.peg.1151 [g68] or 0000000.0.peg.2253 [g69] or 0000000.0.peg.2358 [g70] or 0000000.0.peg.2813 [g71] or 0000000.0.peg.3232 [g72] | -
Hydrolysis of L-alanylglycine | L-alanylglycine + H2O <-> L-alanine + Glycine | cytosol | 3.4.11.23 | 0000000.0.peg.1151 [g68] or 0000000.0.peg.2253 [g69] or 0000000.0.peg.2358 [g70] or 0000000.0.peg.2813 [g71] or 0000000.0.peg.3232 [g72] | -
Hydrolysis of L-alanyl-L-histidine | L-alanyl-L-histidine + H2O <-> L-alanine + L-histidine | cytosol | 3.4.11.23 | 0000000.0.peg.1151 [g68] or 0000000.0.peg.2253 [g69] or 0000000.0.peg.2358 [g70] or 0000000.0.peg.2813 [g71] or 0000000.0.peg.3232 [g72] | -
Hydrolysis of L-alanyl-L-leucine | L-alanyl-L-leucine + H2O <-> L-alanine + L-leucine | cytosol | 3.4.11.23 | 0000000.0.peg.1151 [g68] or 0000000.0.peg.2253 [g69] or 0000000.0.peg.2358 [g70] or 0000000.0.peg.2813 [g71] or 0000000.0.peg.3232 [g72] | -
Hydrolysis of L-alanyl-L-threonine | L-alanyl-L-threonine + H2O <-> L-alanine + L-threonine | cytosol | 3.4.11.23 | 0000000.0.peg.1151 [g68] or 0000000.0.peg.2253 [g69] or 0000000.0.peg.2358 [g70] or 0000000.0.peg.2813 [g71] or 0000000.0.peg.3232 [g72] | -
Hydrolysis of L-methionyl-L-alanine | H2O + L-methionyl-L-alanine <-> L-alanine + L-methionine | cytosol | 3.4.11.23 | 0000000.0.peg.1151 [g68] or 0000000.0.peg.2253 [g69] or 0000000.0.peg.2358 [g70] or 0000000.0.peg.2813 [g71] or 0000000.0.peg.3232 [g72] | -
Hydrolysis of Glycyl-L-methionine | Glycyl-L-methionine + H2O <-> Glycine + L-methionine | cytosol | 3.4.11.23 | 0000000.0.peg.1151 [g68] or 0000000.0.peg.2253 [g69] or 0000000.0.peg.2358 [g70] or 0000000.0.peg.2813 [g71] or 0000000.0.peg.3232 [g72] | -
Hydrolysis of Glycyl-L-asparagine | Glycyl-L-asparagine + H2O <-> L-asparagine + Glycine | cytosol | 3.4.11.23 | 0000000.0.peg.1151 [g68] or 0000000.0.peg.2253 [g69] or 0000000.0.peg.2358 [g70] or 0000000.0.peg.2813 [g71] or 0000000.0.peg.3232 [g72] | -
Hydrolysis of Glycyl-L-aspartate | Glycyl-L-aspartate + H2O <-> L-aspartate(1-) + Glycine | cytosol | 3.4.11.23 | 0000000.0.peg.1151 [g68] or 0000000.0.peg.2253 [g69] or 0000000.0.peg.2358 [g70] or 0000000.0.peg.2813 [g71] or 0000000.0.peg.3232 [g72] | -
Hydrolysis of Glycyl-L-glutamine | Glycyl-L-glutamine + H2O <-> L-glutamine + Glycine | cytosol | 3.4.11.23 | 0000000.0.peg.1151 [g68] or 0000000.0.peg.2253 [g69] or 0000000.0.peg.2358 [g70] or 0000000.0.peg.2813 [g71] or 0000000.0.peg.3232 [g72] | -
Hydrolysis of Glycyl-L-glutamate | Glycyl-L-glutamate + H2O <-> L-glutamate(1-) + Glycine | cytosol | 3.4.11.23 | 0000000.0.peg.1151 [g68] or 0000000.0.peg.2253 [g69] or 0000000.0.peg.2358 [g70] or 0000000.0.peg.2813 [g71] or 0000000.0.peg.3232 [g72] | -
Hydrolysis of Glycyl-L-tyrosine | Glycyl-L-tyrosine + H2O <-> Glycine + L-tyrosine | cytosol | 3.4.11.23 | 0000000.0.peg.1151 [g68] or 0000000.0.peg.2253 [g69] or 0000000.0.peg.2358 [g70] or 0000000.0.peg.2813 [g71] or 0000000.0.peg.3232 [g72] | -
Gly-Cys aminopeptidase | Gly-Cys + H2O -> L-cysteine + Glycine | cytosol | - | 0000000.0.peg.1151 [g68] or 0000000.0.peg.2253 [g69] or 0000000.0.peg.2358 [g70] or 0000000.0.peg.2813 [g71] or 0000000.0.peg.3232 [g72] | -

Subsystem: Peptide metabolism